PlantCoreMetabolism v1.3.0 (AnyaLindstromBattle/Thesis): removal of superoxide radicals
Organism: an organism or community that the file does not name
3 reactions.

1. CATAL-RXN:Catalase, EC 1.11.1.6
   2 HYDROGEN-PEROXIDE -> OXYGEN-MOLECULE + 2 H2O  (peroxisome)

2. SUPEROX-DISMUT-RXN:Superoxide dismutase, EC 1.15.1.1
   2 SUPER-OXIDE + 2 H+ -> OXYGEN-MOLECULE + HYDROGEN-PEROXIDE  (plastid)

3. SUPEROX-DISMUT-RXN:Superoxide dismutase, EC 1.15.1.1
   2 H+ + 2 SUPER-OXIDE -> HYDROGEN-PEROXIDE + OXYGEN-MOLECULE  (cytoplasm)